Toluene degradation in Acinetobacter baumannii (strain ACICU)
Subsystem of Path2Models BMID000000140255, a genome-scale metabolic model of Acinetobacter baumannii (strain ACICU). It holds 9 reactions and 18 genes.
The model assigns no subsystems; reactions are grouped by the KEGG pathway of their KEGG reaction, so a group may be only a fragment of its pathway. Arrows are two-way because the pipeline did not curate directions.

1. 4-Methylmuconolactone lyase (decyclizing), EC 5.5.1.1, 5.5.1.7
   H(+) + 3-methyl-cis,cis-muconate <-> 4-carboxylatomethyl-4-methylbut-2-en-1,4-olide(1-)  (intracellular)
   Genes: ACICU_01956
   KEGG R05300

2. 4-Methylcatechol:oxygen 1,2-oxidoreductase(decyclizing), EC 1.13.11.1
   2 H(+) + 3-methyl-cis,cis-muconate <-> dioxygen + 4-methylcatechol  (intracellular)
   Genes: ACICU_01958
   KEGG R05299

3. toluene,NADH:oxygen oxidoreductase (1,2-hydroxylating), EC 1.14.12.11
   H(+) + NADH(2-) + dioxygen + toluene <-> toluene-cis-1,2-dihydrodiol + NAD(+)  (intracellular)
   Genes: ACICU_00912
   KEGG R03559

4. Toluene,NADPH:oxogen oxidoreductase (3-hydroxylating), EC 1.14.13.-
   H2O + 3-phenylphenol + NADP(+) <-> H(+) + dioxygen + NADPH + toluene  (intracellular)
   Genes: ACICU_02833
   KEGG R03562

5. dienelactone hydrolase, EC 3.1.1.45
   H2O + 3-Chloro-2-methyldienelactone <-> H(+) + 3-chloro-2-methyl-maleylacetate  (intracellular)
   Genes: ACICU_01777
   KEGG R09220

6. dienelactone hydrolase, EC 3.1.1.-, 3.1.1.45
   H2O + 2-chloro-5-methyl-dienelactone <-> H(+) + 2-chloro-5-methyl-maleylacetate  (intracellular)
   Genes: ACICU_01777
   KEGG R09222

7. muconate cycloisomerase, EC 5.5.1.1
   H(+) + 3-methyl-cis,cis-muconate <-> 4-carboxylatomethyl-3-methylbut-2-en-1,4-olide(1-)  (intracellular)
   Genes: ACICU_01956
   KEGG R09229

8. 3-methyl-5-oxo-2,5-dihydrofuran-2-acetate delta3-delat2-isomerase, EC 5.3.3.-, 5.3.3.4, 5.5.1.-
   4-carboxylatomethyl-3-methylbut-2-en-1,4-olide(1-) <-> 4-methyl-3-oxoadipate-enol-lactone  (intracellular)
   Genes: MetaCyc_GI27_1995_MONOMER
   KEGG R09225

9. R05599, EC 4.2.1.-
   H2O + (E)-2-benzylidenesuccinyl-CoA(5-) <-> 2-carboxymethyl-3-hydroxyphenylpropionyl-CoA  (intracellular)
   Genes: MetaCyc_GI27_139_MONOMER or MetaCyc_GI27_599_MONOMER or MetaCyc_GI27_936_MONOMER or MetaCyc_GI27_1372_MONOMER or MetaCyc_GI27_1378_MONOMER or MetaCyc_GI27_1379_MONOMER or MetaCyc_GI27_1423_MONOMER or MetaCyc_GI27_1431_MONOMER or MetaCyc_GI27_1446_MONOMER or MetaCyc_GI27_1653_MONOMER or MetaCyc_GI27_2870_MONOMER or MetaCyc_GI27_3265_MONOMER
   KEGG R05599